Glyoxylate and dicarboxylate metabolism in Olsenella sp. oral taxon 807
Subsystem of 712411.0 (lanl/friendlyNets), a genome-scale metabolic model of Olsenella sp. oral taxon 807. It holds 4 reactions and 3 genes.
The model file names no subsystems; reactions are grouped by the subsystem or pathway that their identifiers have in BiGG, VMH, KEGG or MetaCyc, so a group may be only a fragment of its pathway.

1. (3R)-3-Hydroxybutanoyl-CoA hydro-lyase, EC 4.2.1.55
   (R)-3-Hydroxybutanoyl-CoA <-> Crotonyl-CoA + H2O  (cytosol)
   Genes: WP_050343323.1

2. (R)-Glycerate:NAD+ oxidoreductase, EC 1.1.1.60
   NAD + Glycerate <-> Tartronate semialdehyde + NADH + H+  (cytosol)
   Genes: WP_050342803.1

3. (R)-Glycerate:NADP+ oxidoreductase, EC 1.1.1.60
   NADP + Glycerate <-> NADPH + H+ + Tartronate semialdehyde  (cytosol)
   Genes: WP_050342803.1

4. 2-Phosphoglycolate phosphohydrolase, EC 3.1.3.18
   2-Phosphoglycolate + H2O -> Glycolate + Phosphate  (cytosol)
   Genes: WP_050343950.1

Genes: WP_050343323.1, WP_050342803.1, WP_050343950.1